Cardiolipin Biosynthesis CL(a-13:0/a-15:0/i-12:0/18:2(9Z,11Z))[rac] (SMP0412227)

Organism: Mus musculus
Category: Metabolite Pathway / Metabolic

Summary:
Cardiolipin (CL) is an important component of the inner mitochondrial membrane where it constitutes about 20% of the total lipid composition. It is essential for the optimal function of numerous enzymes that are involved in mitochondrial energy metabolism (Wikipedia). Cardiolipin biosynthesis occurs mainly in the mitochondria, but there also exists an alternative synthesis route for CDP-diacylglycerol that takes place in the endoplasmic reticulum. This second route may supplement this pathway. All membrane-localized enzymes are coloured dark green in the image. First, dihydroxyacetone phosphate (or glycerone phosphate) from glycolysis is used by the cytosolic enzyme glycerol-3-phosphate dehydrogenase [NAD(+)] to synthesize sn-glycerol 3-phosphate. Second, the mitochondrial outer membrane enzyme glycerol-3-phosphate acyltransferase esterifies an acyl-group to the sn-1 position of sn-glycerol 3-phosphate to form 1-acyl-sn-glycerol 3-phosphate (lysophosphatidic acid or LPA). Third, the enzyme 1-acyl-sn-glycerol-3-phosphate acyltransferase converts LPA into phosphatidic acid (PA or 1,2-diacyl-sn-glycerol 3-phosphate) by esterifying an acyl-group to the sn-2 position of the glycerol backbone. PA is then transferred to the inner mitochondrial membrane to continue cardiolipin synthesis. Fourth, magnesium-dependent phosphatidate cytidylyltransferase catalyzes the conversion of PA into CDP-diacylglycerol. Fifth, CDP-diacylglycerol--glycerol-3-phosphate 3-phosphatidyltransferase synthesizes phosphatidylglycerophosphate (PGP). Sixth, phosphatidylglycerophosphatase and protein-tyrosine phosphatase dephosphorylates PGP to form phosphatidylglycerol (PG). Last, cardiolipin synthase catalyzes the synthesis of cardiolipin by transferring a phosphatidyl group from a second CDP-diacylglycerol to PG. It requires a divalent metal cation cofactor.

References:
PMID 3027100, PMID 3755721, PMID 3015943, PMID 1721057, PMID 16682971, PMID 16141072